EMBL GEMs Alistipes senegalensis JC50: Xylan Metabolism
Organism: Alistipes senegalensis JC50
4 reactions and 2 genes.
The model file names no subsystems; reactions are grouped by the subsystem or pathway that their identifiers have in BiGG, VMH, KEGG or MetaCyc, so a group may be only a fragment of its pathway.

reaction | equation | compartment | EC | gene rule | PMID
Alpha-glucuronidase, de-branching xylan | H2O + Xylan (4 backbone units, 1 glcur side chain) <-> D-Glucuronate + Xylotetraose | cytosol | - | - | -
Exo-xylosidase | 3 H2O + Xylotetraose <-> 4 D-Xylose | cytosol | - | WP_019149749.1 or WP_019152215.1 | -
Exo-xylosidase | 2 H2O + Xylotriose <-> 3 D-Xylose | cytosol | - | WP_019149749.1 or WP_019152215.1 | -
Exo-xylosidase | H2O + Xylobiose <-> 2 D-Xylose | cytosol | - | WP_019149749.1 or WP_019152215.1 | -